type I lipoteichoic acid biosynthesis (S. aureus) in Pseudomonas putida KT2440
Subsystem of RA10 (SystemsBioinformatics/pub-data), a genome-scale metabolic model of Pseudomonas putida KT2440. It holds 6 reactions and 7 genes.

- ATP + 1,2-Diacyl-sn-glycerol -> ADP + 1-acyl-2-hexadecenoyl-sn-glycero-3-phosphate + H+ in the system. diacylglycerol kinase (EC 2.7.1.107), encoded by PP_1636 or PP_2973.
- CTP + 1-acyl-2-hexadecenoyl-sn-glycero-3-phosphate + H+ -> CDP-DAG + diphosphate in the system. phosphatidate cytidylyltransferase;CDP-diacylglycerol synthase;CTP:phosphatidate cytidyltransferase (EC 2.7.7.41), encoded by PP_1596.
- CDP-DAG + sn-glycerol 3-phosphate -> CMP + 1-(3-sn-phosphatidyl)-sn-glycerol 3-phosphate + H+ in the system. phosphatidylglycerophosphate synthase;phosphatidylglycerolphosphate synthase;CDP-diacylglycerol--glycerol-3-phosphate 3-phosphatidyltransferase;CDP-diacylglycerol glycerol-3-phosphate 3-phosphatidyltransferase (EC 2.7.8.5), encoded by PP_4097.
- 1-(3-sn-phosphatidyl)-sn-glycerol 3-phosphate + H2O -> L-1-PHOSPHATIDYL-GLYCEROL + phosphate in the system. phosphatidylglycerolphosphate phosphatase;phosphatidylglycerophosphatase (EC 3.1.3.27), encoded by PP_0520.
- di-trans,octa-cis-undecaprenyl phosphate + UDP-N-acetyl-alpha-D-glucosamine -> N-acetyl-alpha-D-glucosaminyl-phospho-ditrans,octacis-undecaprenol + UDP in the system. undecaprenyl phosphate-N-acetyl-alpha-D-glucosamine transferase, encoded by PP_0034.
- alpha-D-glucopyranose 1-phosphate + H+ + UTP <-> UDP-alpha-D-glucose + diphosphate in the system. UDP-glucose pyrophosphorylase;UTP-glucose-1-phosphate uridylyltransferase;UTP:glucose-1-phosphate uridylyltransferase;UDP-galactose/glucose pyrophosphorylase;UDP-D-glucose pyrophosphorylase;UTP--glucose-1-phosphate uridylyltransferase;UTPmdashglucose-1-phosphate uridylyltransferase (EC 2.7.7.64, 2.7.7.9), encoded by PP_3821. PMID 16829585.